One subsystem of AGORA2 Escherichia coli KTE129, a genome-scale metabolic model of Escherichia coli KTE129, version 2.01: 4 reactions and 6 genes.

1. Adenine Phosphoribosyltransferase, EC 2.4.2.7, 2.4.2.8
   Adenine + 5-Phospho-alpha-D-ribose 1-diphosphate => AMP + Diphosphate  (cytosol)
   Genes: WP_000127356.1 or WIS_RS22020

2. Guanine Phosphoribosyltransferase, EC 2.4.2.22, 2.4.2.7, 2.4.2.8
   Guanine + 5-Phospho-alpha-D-ribose 1-diphosphate => GMP + Diphosphate  (cytosol)
   Genes: WIS_RS24255 or WIS_RS23340

3. Hypoxanthine Phosphoribosyltransferase (Hypoxanthine), EC 2.4.2.8
   Hypoxanthine + 5-Phospho-alpha-D-ribose 1-diphosphate => IMP + Diphosphate  (cytosol)
   Genes: WIS_RS24255

4. uracil phosphoribosyltransferase, EC 2.4.2.9
   5-Phospho-alpha-D-ribose 1-diphosphate + uracil => Diphosphate + UMP  (cytosol)
   Genes: (WP_001295473.1 or WIS_RS11560) and unknown gene

Genes: WP_000127356.1, WIS_RS22020, WIS_RS24255, WIS_RS23340, WP_001295473.1, WIS_RS11560

Subsystem: Nucleotide salvage pathway